AGORA2 Escherichia coli DEC7D: genome-scale metabolic model of Escherichia coli DEC7D (version 2.01)
AGORA2 reconstructs the metabolism of human-associated microbes: drafts from KBase/ModelSEED refined with the DEMETER pipeline (Heinken et al. 2023, PMID 36658342).

The model has 3583 reactions, 3108 metabolites and 1397 genes. Metabolites by compartment: cytosol 1990, extracellular space 559, periplasm 559.

Subsystems (reactions, genes):
- Transport, periplasmatic: 1154, 0
- Exchange/demand reaction: 579, 122
- Glycerophospholipid metabolism: 203, 72
- Drug metabolism: 186, 4
- Fatty acid synthesis: 132, 12
- Nucleotide interconversion: 80, 69
- Arginine and proline metabolism: 44, 63
- Cell wall biosynthesis: 39, 36
- Glycolysis/gluconeogenesis: 38, 71
- Reactions with no subsystem: 38, 17
- Pyruvate metabolism: 35, 73
- Phenylalanine metabolism: 34, 37
- Xenobiotics metabolism: 34, 42
- Valine, leucine, and isoleucine metabolism: 32, 39
- Lipopolysaccharide biosynthesis: 31, 30
- Pentose phosphate pathway: 29, 39
- Methionine and cysteine metabolism: 29, 42
- Folate metabolism: 29, 32
- Pentose and glucuronate interconversions: 28, 49
- Ubiquinone and other terpenoid-quinone biosynthesis: 28, 17
- Fructose and mannose metabolism: 27, 59
- Starch and sucrose metabolism: 27, 33
- Citric acid cycle: 26, 41
- Flavonoid, isoflavonoid, and polyphenol metabolism: 23, 21
- Pyrimidine synthesis: 23, 22
- Glycine, serine, alanine, and threonine metabolism: 22, 40
- Glyoxylate and dicarboxylate metabolism: 21, 42
- Lysine metabolism: 21, 25
- Fatty acid oxidation: 21, 24
- Vitamin B12 metabolism: 21, 14
- NAD metabolism: 20, 25
- Terpenoid backbone biosynthesis: 20, 16
- Biotin metabolism: 19, 12
- Propanoate metabolism: 18, 33
- Tryptophan metabolism: 18, 28
- Peptide metabolism: 18, 11
- Aminosugar metabolism: 17, 30
- Purine catabolism: 16, 21
- Vitamin B2 metabolism: 16, 18
- Histidine metabolism: 16, 18
- Vitamin B6 metabolism: 15, 18
- Miscellaneous: 15, 32
- Thiamine metabolism: 15, 22
- Galactose metabolism: 15, 23
- CoA synthesis: 13, 11
- Glutamate metabolism: 13, 21
- Sulfur metabolism: 13, 26
- Purine synthesis: 13, 14
- Pyrimidine catabolism: 12, 17
- Alanine and aspartate metabolism: 12, 17
- Glutathione metabolism: 11, 26
- Inositol phosphate metabolism: 11, 10
- Tyrosine metabolism: 10, 20
- Butanoate metabolism: 10, 11
- Urea cycle: 10, 21
- Sphingolipid metabolism: 10, 6
- Heme synthesis: 9, 11
- Ascorbate and aldarate metabolism: 8, 16
- Beta-alanine metabolism: 8, 18
- Plant polysaccharide degradation: 7, 9
- Nitrogen metabolism: 7, 6
- Bile acid metabolism: 7, 2
- Nucleotide sugar metabolism: 6, 10
- N-glycan degradation: 6, 6
- Others: 6, 8
- Vitamin A metabolism: 6, 14
- Methane metabolism: 5, 6
- O-glycan degradation: 5, 3
- Unassigned: 5, 8
- Aminobenzoate degradation: 4, 6
- Nucleotide salvage pathway: 4, 6
- Phenylpropanoid biosynthesis: 4, 2
- Cholesterol metabolism: 4, 4
- Squalene and cholesterol synthesis: 4, 7
- Geraniol degradation: 4, 9
- Fluorobenzoate degradation: 3, 1
- Benzoate degradation: 3, 2
- Steroid metabolism: 3, 5
- Tetrahydrobiopterin metabolism: 3, 2
- Bile acid synthesis: 3, 11
- Fatty acid biosynthesis: 3, 2
- ROS detoxification: 3, 9
- Zeatin biosynthesis: 2, 2
- Toluene degradation: 2, 3
- Atrazine degradation: 2, 2
- Oxidative phosphorylation: 2, 4
- Biosynthesis of siderophore group nonribosomal peptides: 2, 4
- Polyketide sugar unit biosynthesis: 2, 2
- Primary amine metabolism: 2, 2
- Diterpenoid biosynthesis: 2, 1
- tRNA Charging: 2, 3
- Taurine and hypotaurine metabolism: 2, 6
- Histone phosphorylation: 2, 5
- Limonene and pinene degradation: 2, 3
- Naphthalene degradation: 2, 4
- CoA catabolism: 2, 3
- Selenoamino acid metabolism: 2, 5
- Carbon fixation pathways in prokaryotes: 1, 4
- Glycine, serine and threonine metabolism: 1, 1
- Transport, extracellular: 1, 0
- C5-branched dibasic acid metabolism: 1, 2
- Nicotine degradation: 1, 1
- Heparan sulfate degradation: 1, 1
- Glycosphingolipid metabolism: 1, 1
- Arachidonic acid metabolism: 1, 2
- D-Arginine and D-ornithine metabolism: 1, 2
- Cyanoamino acid metabolism: 1, 3
- Lipoate metabolism: 1, 2
- Carbon fixation in photosynthetic organisms: 1, 1
- Isoquinoline alkaloid biosynthesis: 1, 1